Organism: Mus musculus
Category: Metabolite Pathway / Metabolic

## Description
A triglyceride (TG, triacylglycerol, TAG, or triacylglyceride) is an ester derived from glycerol and three fatty acids. Triglycerides are the main constituents of body fat in humans and other animals, as well as vegetable fat. They are also present in the blood to enable the bidirectional transference of adipose fat and blood glucose from the liver, and are a major component of human skin oils. (Wikipedia) De novo biosynthesis of triglycerides is also known as the phosphatidic acid pathway, and it is mainly associated with the liver and adipose tissue. All membrane-localized enzymes are coloured dark green in the image. First, dihydroxyacetone phosphate (or glycerone phosphate) from glycolysis is used by the cytosolic enzyme glycerol-3-phosphate dehydrogenase [NAD(+)] to synthesize sn-glycerol 3-phosphate. Second, the mitochondrial outer membrane enzyme glycerol-3-phosphate acyltransferase esterifies an acyl-group to the sn-1 position of sn-glycerol 3-phosphate to form 1-acyl-sn-glycerol 3-phosphate (lysophosphatidic acid or LPA). The next three steps are localized to the endoplasmic reticulum membrane. The enzyme 1-acyl-sn-glycerol-3-phosphate acyltransferase converts LPA into phosphatidic acid (1,2-diacyl-sn-glycerol 3-phosphate) by esterifying an acyl-group to the sn-2 position of the glycerol backbone. Next, magnesium-dependent phosphatidate phosphatase catalyzes the conversion of phosphatidic acid into diacylglycerol. Last, the enzyme diacylglycerol O-acyltransferase synthesizes triacylglycerol from diacylglycerol and a fatty acyl-CoA.

## Reactions among these elements
1. Dihydroxyacetone phosphate + NADH => Glycerol 3-phosphate + NAD; catalyst: Glycerol-3-phosphate dehydrogenase [NAD(+)], cytoplasmic (Gpd1)
2. Eicosanoyl-CoA + Glycerol 3-phosphate => Coenzyme A + LysoPA(20:0/0:0); catalyst: Glycerol-3-phosphate acyltransferase (Gpam)
3. LysoPA(20:0/0:0) + Isopentadecanoyl-CoA => Coenzyme A + PA(20:0/i-15:0); catalyst: 1-Acyl-sn-glycerol-3-phosphate acyltransferase (Agpat2)
4. PA(20:0/i-15:0) + Water => DG(20:0/i-15:0/0:0) + Phosphate; catalyst: Phosphatidate phosphatase (Lpin1)
5. DG(20:0/i-15:0/0:0) + Nonadecanoyl-CoA => TG(20:0/i-15:0/19:0) + Coenzyme A; catalyst: Diacylglycerol O-acyltransferase

## Proteins
Glycerol-3-phosphate dehydrogenase [NAD(+)], cytoplasmic (Gpd1, P13707); Glycerol-3-phosphate dehydrogenase [NAD(+)], cytoplasmic (Gpd1, Q5DTS5); Glycerol-3-phosphate acyltransferase; 1-acyl-sn-glycerol-3-phosphate acyltransferase

## Genes in the diagram
Gpam, Agpat1, Lpin1, Dgat1

## Metabolites
Coenzyme A; DG(20:0/i-15:0/0:0); Dihydroxyacetone phosphate; Eicosanoyl-CoA; Glycerol 3-phosphate; Hydrogen Ion; Isopentadecanoyl-CoA; LysoPA(20:0/0:0); NAD; NADH; Nonadecanoyl-CoA; PA(20:0/i-15:0); Phosphate; TG(20:0/i-15:0/19:0); Water

## References
PMID 3027100, PMID 3755721, PMID 3015943, PMID 1721057, PMID 16682971, PMID 16141072, PMID 9299423, PMID 14656967, PMID 15367102, PMID 11792863, PMID 11138012, PMID 9789033

Pathway: De Novo Triacylglycerol Biosynthesis TG(20:0/i-15:0/19:0) (SMP0140720)